Pathway: Biosynthesis of nucleotide sugars - Bidens hawaiensis
KEGG pathway bhw01250
Organism: Bidens hawaiensis (Eukaryotes > Plants > Eudicots > Daisy family)
Genes are placed on KEGG's reference pathway by orthology. The organism may not use every step.
Only part of this genome's gene assignments is listed here.
Class: Pathway map

## GDP-Man biosynthesis, Man => GDP-Man (module M01015, complete in this genome)
1. D-Mannose => D-Mannose 6-phosphate. ATP + D-Mannose <=> ADP + D-Mannose 6-phosphate (R01326, EC 2.7.1.1). Catalysed by hexokinase: 143616455.
2. D-Mannose 6-phosphate <=> D-Mannose 1-phosphate (R01818, EC 5.4.2.8). Catalysed by phosphomannomutase: 143542904, 143545259.
3. D-Mannose 1-phosphate => GDP-mannose. GTP + D-Mannose 1-phosphate <=> Diphosphate + GDP-mannose (R00885, EC 2.7.7.13). Catalysed by mannose-1-phosphate guanylyltransferase: 143570505.

## UDP-Xyl/L-Ara biosynthesis, UDP-Glc => UDP-Xyl => UDP-L-Ala (module M00997, complete in this genome)
1. UDP-glucose => UDP-glucuronate. Reaction R00286.
2. UDP-glucuronate => UDP-D-xylose. UDP-glucuronate <=> UDP-D-xylose + CO2 (R01384, EC 4.1.1.35). Catalysed by UDP-glucuronate decarboxylase: 143548408; UDP-apiose/xylose synthase: 143537121, 143583711.
3. UDP-D-xylose <=> UDP-L-arabinose. UDP-L-arabinose <=> UDP-D-xylose (R01473, EC 5.1.3.5). Catalysed by UDP-arabinose 4-epimerase: 143550474.

## Further reactions
3-Deoxy-D-manno-octulosonate => CMP-3-deoxy-D-manno-octulosonate. CTP + 3-Deoxy-D-manno-octulosonate <=> Diphosphate + CMP-3-deoxy-D-manno-octulosonate (R03351, EC 2.7.7.38). Catalysed by 3-deoxy-manno-octulosonate cytidylyltransferase (CMP-KDO synthetase): 143596943.
D-Glucosamine 6-phosphate => N-Acetyl-D-glucosamine 6-phosphate. Acetyl-CoA + D-Glucosamine 6-phosphate <=> CoA + N-Acetyl-D-glucosamine 6-phosphate (R02058, EC 2.3.1.4). Catalysed by glucosamine-phosphate N-acetyltransferase: 143634932.
alpha-D-Glucose => alpha-D-Glucose 6-phosphate. ATP + alpha-D-Glucose <=> ADP + alpha-D-Glucose 6-phosphate (R01786, EC 2.7.1.1). Catalysed by hexokinase: 143616455.
UDP-glucose => UDP-4-dehydro-6-deoxy-D-glucose. UDP-glucose <=> UDP-4-dehydro-6-deoxy-D-glucose + H2O (R00293, EC 4.2.1.76). Catalysed by UDP-glucose 4,6-dehydratase: 143546976, 143564193, 143603945.
myo-Inositol => D-Glucuronate. myo-Inositol + Oxygen <=> D-Glucuronate + H2O (R01184, EC 1.13.99.1). Catalysed by inositol oxygenase: 143590056.
L-Arabinose => beta-L-Arabinose 1-phosphate. ATP + L-Arabinose <=> ADP + beta-L-Arabinose 1-phosphate (R01754, EC 2.7.1.46). Catalysed by L-arabinokinase: 143564512.
D-Glucose 1-phosphate => ADP-glucose. ATP + D-Glucose 1-phosphate <=> Diphosphate + ADP-glucose (R00948, EC 2.7.7.27). Catalysed by glucose-1-phosphate adenylyltransferase: 143545331, 143594908, 143629798.
alpha-D-Glucose 6-phosphate <=> D-Fructose 6-phosphate (R13199, EC 5.3.1.9). Catalysed by glucose-6-phosphate isomerase: 143554947.
UDP-glucuronate => UDP-apiose. UDP-glucuronate <=> UDP-apiose + CO2 (R01386). Catalysed by UDP-apiose/xylose synthase: 143537121, 143583711.
UDP-L-arabinose <=> UDP-L-arabinofuranose (R09009, EC 5.4.99.30). Catalysed by reversibly glycosylated polypeptide / UDP-arabinopyranose mutase: 143555576, 143561992, 143588472.
D-Fructose => D-Fructose 6-phosphate. ATP + D-Fructose <=> ADP + D-Fructose 6-phosphate (R00760, EC 2.7.1.1, 2.7.1.4). Catalysed by hexokinase: 143616455; fructokinase: 143568176, 143600489, 143626670, 143631765.
D-Glucosamine => D-Glucosamine 6-phosphate. ATP + D-Glucosamine <=> ADP + D-Glucosamine 6-phosphate (R01961, EC 2.7.1.1). Catalysed by hexokinase: 143616455.
D-Galacturonate => 1-Phospho-alpha-D-galacturonate. ATP + D-Galacturonate <=> ADP + 1-Phospho-alpha-D-galacturonate (R01980, EC 2.7.1.44). Catalysed by galacturonokinase: 143552079.

## Modules complete in this genome
UDP-Glc biosynthesis, Glc => UDP-Glc (M00549)
UDP-GlcNAc biosynthesis, eukaryotes, Fru-6P => UDP-GlcNAc (M00892)
UDP-L-Ara biosynthesis, L-Ala => UDP-L-Ala (M00998)
UDP-Xyl/L-Ara biosynthesis, UDP-Glc => UDP-Xyl => UDP-L-Ala (M00997)
UDP-L-Rha biosynthesis, UDP-Glc => UDP-L-Rha (M01021)
UDP-GlcA biosynthesis, myo-inositol => GlcA => UDP-GlcA (M00994)
GDP-Man biosynthesis, Man => GDP-Man (M01015)
GDP-Man biosynthesis, Fru-6P => GDP-Man (M01000)
